A KEGG organism pathway
Organism: Streptococcus parasanguinis ATCC 15912 (Prokaryotes > Bacteria > Bacilli > Streptococcus)
Derived from the reference map by orthology, which does not show that the pathway is active here.

Reactions
* Hydrogen sulfide => L-Cysteine. O-Acetyl-L-serine + Hydrogen sulfide <=> L-Cysteine + Acetate (R00897, EC 2.5.1.47). Catalysed by cysteine synthase: cysK (HMPREF0833_10001).

Name of this pathway: Sulfur cycle - Streptococcus parasanguinis ATCC 15912
KEGG pathway scp01320
Class: Pathway map

Modules complete in this genome
* Cysteine biosynthesis, serine => cysteine (M00021)
